One subsystem of Path2Models BMID000000141601, a genome-scale metabolic model of Fluviicola taffensis (strain DSM 16823 / RW262 / RW262): 5 reactions and 8 genes.
The model assigns no subsystems; reactions are grouped by the KEGG pathway of their KEGG reaction, so a group may be only a fragment of its pathway. Arrows are two-way because the pipeline did not curate directions.

1. 4-aminobutanal:NAD+ 1-oxidoreductase, EC 1.2.1.-, 1.2.1.19, 1.2.1.3
   H2O + 4-ammoniobutanal + NAD(+) ⇌ 2 H(+) + NADH(2-) + 4-aminobutanoate  (intracellular)
   Genes: Fluta_1283 or Fluta_1926 or Fluta_3088

2. 3-aminopropanal:NAD+ oxidoreductase, EC 1.2.1.-, 1.2.1.19, 1.2.1.3, 1.2.1.5, 1.2.1.8
   H2O + 3-ammoniopropanal + NAD(+) ⇌ 2 H(+) + NADH(2-) + beta-alanine zwitterion  (intracellular)
   Genes: Fluta_1283 or Fluta_1926 or Fluta_3088

3. (R)-Pantoate:beta-alanine ligase (AMP-forming), EC 6.3.2.1
   H(+) + diphosphate(3-) + AMP + (R)-pantothenate ⇌ beta-alanine zwitterion + ATP + (R)-pantoate  (intracellular)
   Genes: Fluta_0892 or MetaCyc_GHMH_909_MONOMER

4. L-aspartate 1-carboxy-lyase (beta-alanine-forming), EC 4.1.1.11, 4.1.1.15
   H(+) + L-aspartate(1-) ⇌ CO(2) + beta-alanine zwitterion  (intracellular)
   Genes: Fluta_0891 or MetaCyc_GHMH_908_MONOMER

5. S-adenosylmethioninamine:spermidine 3-aminopropyltransferase, EC 2.5.1.16, 2.5.1.22
   H(+) + 5'-S-methyl-5'-thioadenosine + spermine(4+) ⇌ spermidine(3+) + S-adenosylmethioninaminium  (intracellular)
   Genes: Fluta_3641

Subsystem: beta-Alanine metabolism